Biosynthesis of amino acids - Adlercreutzia hattorii
KEGG pathway ahat01230
Organism: Adlercreutzia hattorii (Prokaryotes > Bacteria > Actinomycetota > Adlercreutzia)
Genes are placed on KEGG's reference pathway by orthology. The organism may not use every step.
Class: Pathway map

[Valine/isoleucine biosynthesis, pyruvate => valine / 2-oxobutanoate => isoleucine (module M00019, complete in this genome)]
1. Pyruvate => (S)-2-Acetolactate. (S)-2-Acetolactate + CO2 <=> 2 Pyruvate (R00226, EC 2.2.1.6). Catalysed by acetolactate synthase I/II/III large subunit: ilvB (ADCFC_12010); acetolactate synthase I/III small subunit: ADCFC_12020.
2. (S)-2-Acetolactate <=> 3-Hydroxy-3-methyl-2-oxobutanoic acid (R05071, EC 1.1.1.86). Catalysed by ketol-acid reductoisomerase: ilvC (ADCFC_12030).
3. 3-Hydroxy-3-methyl-2-oxobutanoic acid => (R)-2,3-Dihydroxy-3-methylbutanoate. (R)-2,3-Dihydroxy-3-methylbutanoate + NADP+ <=> 3-Hydroxy-3-methyl-2-oxobutanoic acid + NADPH + H+ (R04440, EC 1.1.1.86). Catalysed by ketol-acid reductoisomerase: ilvC.
  Alternative to steps 2-3: (S)-2-Acetolactate => (R)-2,3-Dihydroxy-3-methylbutanoate. (R)-2,3-Dihydroxy-3-methylbutanoate + NADP+ <=> (S)-2-Acetolactate + NADPH + H+ (R04439, EC 1.1.1.86). Catalysed by ketol-acid reductoisomerase: ilvC.
4. (R)-2,3-Dihydroxy-3-methylbutanoate => 3-Methyl-2-oxobutanoic acid. (R)-2,3-Dihydroxy-3-methylbutanoate <=> 3-Methyl-2-oxobutanoic acid + H2O (R04441, EC 4.2.1.9). Catalysed by dihydroxy-acid dehydratase: ilvD (ADCFC_12000).
5. 3-Methyl-2-oxobutanoic acid <=> L-Valine. L-Valine + 2-Oxoglutarate <=> 3-Methyl-2-oxobutanoic acid + L-Glutamate (R01214, EC 2.6.1.42). Catalysed by branched-chain amino acid aminotransferase: ADCFC_21570.
6. New starting compound: 2-Oxobutanoate => (S)-2-Aceto-2-hydroxybutanoate. Pyruvate + 2-Oxobutanoate <=> (S)-2-Aceto-2-hydroxybutanoate + CO2 (R08648, EC 2.2.1.6). Catalysed by acetolactate synthase I/II/III large subunit: ilvB; acetolactate synthase I/III small subunit: ADCFC_12020.
7. (S)-2-Aceto-2-hydroxybutanoate <=> (R)-3-Hydroxy-3-methyl-2-oxopentanoate (R05069, EC 1.1.1.86). Catalysed by ketol-acid reductoisomerase: ilvC.
8. (R)-3-Hydroxy-3-methyl-2-oxopentanoate => (R)-2,3-Dihydroxy-3-methylpentanoate. (R)-2,3-Dihydroxy-3-methylpentanoate + NADP+ <=> (R)-3-Hydroxy-3-methyl-2-oxopentanoate + NADPH + H+ (R05068, EC 1.1.1.86). Catalysed by ketol-acid reductoisomerase: ilvC.
9. (R)-2,3-Dihydroxy-3-methylpentanoate => (S)-3-Methyl-2-oxopentanoic acid. (R)-2,3-Dihydroxy-3-methylpentanoate <=> (S)-3-Methyl-2-oxopentanoic acid + H2O (R05070, EC 4.2.1.9). Catalysed by dihydroxy-acid dehydratase: ilvD.
10. (S)-3-Methyl-2-oxopentanoic acid <=> L-Isoleucine. L-Isoleucine + 2-Oxoglutarate <=> (S)-3-Methyl-2-oxopentanoic acid + L-Glutamate (R02199, EC 2.6.1.42). Catalysed by branched-chain amino acid aminotransferase: ADCFC_21570.

[Lysine biosynthesis, DAP aminotransferase pathway, aspartate => lysine (module M00527, complete in this genome)]
1. L-Aspartate => 4-Phospho-L-aspartate. ATP + L-Aspartate <=> ADP + 4-Phospho-L-aspartate (R00480, EC 2.7.2.4). Catalysed by aspartate kinase: murC (ADCFC_08270).
2. 4-Phospho-L-aspartate => L-Aspartate 4-semialdehyde. L-Aspartate 4-semialdehyde + Orthophosphate + NADP+ <=> 4-Phospho-L-aspartate + NADPH + H+ (R02291, EC 1.2.1.11). Catalysed by aspartate-semialdehyde dehydrogenase: ADCFC_08280.
3. L-Aspartate 4-semialdehyde => (2S,4S)-4-Hydroxy-2,3,4,5-tetrahydrodipicolinate. L-Aspartate 4-semialdehyde + Pyruvate <=> (2S,4S)-4-Hydroxy-2,3,4,5-tetrahydrodipicolinate + H2O (R10147, EC 4.3.3.7). Catalysed by 4-hydroxy-tetrahydrodipicolinate synthase: dapA (ADCFC_12710).
4. (2S,4S)-4-Hydroxy-2,3,4,5-tetrahydrodipicolinate => 2,3,4,5-Tetrahydrodipicolinate. 2,3,4,5-Tetrahydrodipicolinate + NAD+ + H2O <=> (2S,4S)-4-Hydroxy-2,3,4,5-tetrahydrodipicolinate + NADH + H+ (R04198, EC 1.17.1.8). Catalysed by 4-hydroxy-tetrahydrodipicolinate reductase: dapB (ADCFC_11490), ydiD_2 (ADCFC_12700). Alternatively: 2,3,4,5-Tetrahydrodipicolinate + NADP+ + H2O <=> (2S,4S)-4-Hydroxy-2,3,4,5-tetrahydrodipicolinate + NADPH + H+ (R04199, EC 1.17.1.8). Catalysed by 4-hydroxy-tetrahydrodipicolinate reductase: dapB, ydiD_2.
5. 2,3,4,5-Tetrahydrodipicolinate => LL-2,6-Diaminoheptanedioate. LL-2,6-Diaminoheptanedioate + 2-Oxoglutarate <=> 2,3,4,5-Tetrahydrodipicolinate + L-Glutamate + H2O (R07613, EC 2.6.1.83). Catalysed by LL-diaminopimelate aminotransferase: dapL (ADCFC_19760).
6. LL-2,6-Diaminoheptanedioate <=> meso-2,6-Diaminoheptanedioate (R02735, EC 5.1.1.7). Catalysed by diaminopimelate epimerase: leuA (ADCFC_12850).
7. meso-2,6-Diaminoheptanedioate => L-Lysine. meso-2,6-Diaminoheptanedioate <=> L-Lysine + CO2 (R00451, EC 4.1.1.20). Catalysed by diaminopimelate decarboxylase: aroB (ADCFC_16690), lysA (ADCFC_22510).

[Histidine biosynthesis, PRPP => histidine (module M00026, complete in this genome)]
1. 5-Phospho-alpha-D-ribose 1-diphosphate => 1-(5-Phospho-D-ribosyl)-ATP. 1-(5-Phospho-D-ribosyl)-ATP + Diphosphate <=> ATP + 5-Phospho-alpha-D-ribose 1-diphosphate (R01071, EC 2.4.2.17). Catalysed by ATP phosphoribosyltransferase: ADCFC_10380.
2. 1-(5-Phospho-D-ribosyl)-ATP => Phosphoribosyl-AMP. 1-(5-Phospho-D-ribosyl)-ATP + H2O <=> Phosphoribosyl-AMP + Diphosphate (R04035, EC 3.6.1.31). Catalysed by phosphoribosyl-ATP pyrophosphohydrolase: ADCFC_04130.
3. Phosphoribosyl-AMP => 5-(5-Phospho-D-ribosylaminoformimino)-1-(5-phosphoribosyl)-imidazole-4-carboxamide. Phosphoribosyl-AMP + H2O <=> 5-(5-Phospho-D-ribosylaminoformimino)-1-(5-phosphoribosyl)-imidazole-4-carboxamide (R04037, EC 3.5.4.19). Catalysed by phosphoribosyl-AMP cyclohydrolase: hisI (ADCFC_10490).
4. 5-(5-Phospho-D-ribosylaminoformimino)-1-(5-phosphoribosyl)-imidazole-4-carboxamide <=> N-(5'-Phospho-D-1'-ribulosylformimino)-5-amino-1-(5''-phospho-D-ribosyl)-4-imidazolecarboxamide (R04640, EC 5.3.1.16). Catalysed by phosphoribosylformimino-5-aminoimidazole carboxamide ribotide isomerase: hisA (ADCFC_10430).
5. N-(5'-Phospho-D-1'-ribulosylformimino)-5-amino-1-(5''-phospho-D-ribosyl)-4-imidazolecarboxamide => D-erythro-1-(Imidazol-4-yl)glycerol 3-phosphate. N-(5'-Phospho-D-1'-ribulosylformimino)-5-amino-1-(5''-phospho-D-ribosyl)-4-imidazolecarboxamide + L-Glutamine <=> D-erythro-1-(Imidazol-4-yl)glycerol 3-phosphate + 1-(5'-Phosphoribosyl)-5-amino-4-imidazolecarboxamide + L-Glutamate (R04558, EC 4.3.2.10). Catalysed by imidazole glycerol-phosphate synthase subunit HisF: hisF (ADCFC_10440); imidazole glycerol-phosphate synthase subunit HisH: hisH (ADCFC_10420).
6. D-erythro-1-(Imidazol-4-yl)glycerol 3-phosphate => 3-(Imidazol-4-yl)-2-oxopropyl phosphate. D-erythro-1-(Imidazol-4-yl)glycerol 3-phosphate <=> 3-(Imidazol-4-yl)-2-oxopropyl phosphate + H2O (R03457, EC 4.2.1.19). Catalysed by imidazoleglycerol-phosphate dehydratase: hisB (ADCFC_10410).
7. 3-(Imidazol-4-yl)-2-oxopropyl phosphate => L-Histidinol phosphate. L-Histidinol phosphate + 2-Oxoglutarate <=> 3-(Imidazol-4-yl)-2-oxopropyl phosphate + L-Glutamate (R03243, EC 2.6.1.9). Catalysed by histidinol-phosphate aminotransferase: ADCFC_10400, ADCFC_16830.
8. L-Histidinol phosphate => L-Histidinol. L-Histidinol phosphate + H2O <=> L-Histidinol + Orthophosphate (R03013, EC 3.1.3.15). Catalysed by histidinol-phosphatase (PHP family): ADCFC_15040.
9. L-Histidinol => L-Histidinal. L-Histidinol + NAD+ <=> L-Histidinal + NADH + H+ (R03012, EC 1.1.1.23). Catalysed by histidinol dehydrogenase: ADCFC_10390.
10. L-Histidinal => L-Histidine. L-Histidinal + H2O + NAD+ <=> L-Histidine + NADH + H+ (R01163, EC 1.1.1.23). Catalysed by histidinol dehydrogenase: ADCFC_10390.

[Threonine biosynthesis, aspartate => homoserine => threonine (module M00018, complete in this genome)]
1. L-Aspartate => 4-Phospho-L-aspartate. Reaction R00480 (murC), as in step 1 of module M00527.
2. 4-Phospho-L-aspartate => L-Aspartate 4-semialdehyde. Reaction R02291 (ADCFC_08280), as in step 2 of module M00527.
3. L-Aspartate 4-semialdehyde => L-Homoserine. L-Homoserine + NAD+ <=> L-Aspartate 4-semialdehyde + NADH + H+ (R01773, EC 1.1.1.3). Catalysed by homoserine dehydrogenase: ADCFC_22490. Alternatively: L-Homoserine + NADP+ <=> L-Aspartate 4-semialdehyde + NADPH + H+ (R01775, EC 1.1.1.3). Catalysed by homoserine dehydrogenase: ADCFC_22490.
4. L-Homoserine => O-Phospho-L-homoserine. ATP + L-Homoserine <=> ADP + O-Phospho-L-homoserine (R01771, EC 2.7.1.39). Catalysed by phosphoserine / homoserine phosphotransferase: thrH (ADCFC_19640).
5. O-Phospho-L-homoserine => L-Threonine. O-Phospho-L-homoserine + H2O <=> L-Threonine + Orthophosphate (R01466, EC 4.2.3.1). Catalysed by threonine synthase: thrC (ADCFC_20790).

[Ornithine biosynthesis, glutamate => ornithine (module M00028, complete in this genome)]
1. L-Glutamate => N-Acetyl-L-glutamate. Acetyl-CoA + L-Glutamate <=> CoA + N-Acetyl-L-glutamate (R00259, EC 2.3.1.1). Catalysed by glutamate N-acetyltransferase / amino-acid N-acetyltransferase: argJ (ADCFC_04620).
2. N-Acetyl-L-glutamate => N-Acetyl-L-glutamate 5-phosphate. ATP + N-Acetyl-L-glutamate <=> ADP + N-Acetyl-L-glutamate 5-phosphate (R02649, EC 2.7.2.8). Catalysed by acetylglutamate kinase: ADCFC_04630.
3. N-Acetyl-L-glutamate 5-phosphate => N-Acetyl-L-glutamate 5-semialdehyde. N-Acetyl-L-glutamate 5-semialdehyde + Orthophosphate + NADP+ <=> N-Acetyl-L-glutamate 5-phosphate + NADPH + H+ (R03443, EC 1.2.1.38). Catalysed by N-acetyl-gamma-glutamyl-phosphate reductase: ADCFC_04610.
4. N-Acetyl-L-glutamate 5-semialdehyde => N-Acetylornithine. N-Acetylornithine + 2-Oxoglutarate <=> N-Acetyl-L-glutamate 5-semialdehyde + L-Glutamate (R02283, EC 2.6.1.11). Catalysed by acetylornithine/N-succinyldiaminopimelate aminotransferase: ADCFC_04640.
5. N-Acetylornithine => L-Ornithine. N-Acetylornithine + L-Glutamate <=> L-Ornithine + N-Acetyl-L-glutamate (R02282, EC 2.3.1.35). Catalysed by glutamate N-acetyltransferase / amino-acid N-acetyltransferase: argJ.

[Pentose phosphate pathway, non-oxidative phase, fructose-6P => ribose-5P (module M00007, complete in this genome)]
1. D-Fructose 6-phosphate + D-Glyceraldehyde 3-phosphate <=> D-Erythrose 4-phosphate + D-Xylulose 5-phosphate (R01067, EC 2.2.1.1). Catalysed by transketolase: def (ADCFC_10910), fmt (ADCFC_10920).
2. D-Erythrose 4-phosphate + D-Fructose 6-phosphate <=> Sedoheptulose 7-phosphate + D-Glyceraldehyde 3-phosphate. Sedoheptulose 7-phosphate + D-Glyceraldehyde 3-phosphate <=> D-Erythrose 4-phosphate + D-Fructose 6-phosphate (R08575, EC 2.2.1.2). Catalysed by transaldolase: tal (ADCFC_10520).
3. Sedoheptulose 7-phosphate + D-Glyceraldehyde 3-phosphate <=> D-Ribose 5-phosphate + D-Xylulose 5-phosphate (R01641, EC 2.2.1.1). Catalysed by transketolase: def, fmt.
4. D-Xylulose 5-phosphate <=> D-Ribulose 5-phosphate. D-Ribulose 5-phosphate <=> D-Xylulose 5-phosphate (R01529, EC 5.1.3.1). Catalysed by ribulose-phosphate 3-epimerase: rpe (ADCFC_15060).
5. D-Ribulose 5-phosphate <=> D-Ribose 5-phosphate. D-Ribose 5-phosphate <=> D-Ribulose 5-phosphate (R01056, EC 5.3.1.6). Catalysed by ribose 5-phosphate isomerase B: rpiB (ADCFC_16100).

[Serine biosynthesis, glycerate-3P => serine (module M00020, complete in this genome)]
1. 3-Phospho-D-glycerate <=> 3-Phosphonooxypyruvate. 3-Phospho-D-glycerate + NAD+ <=> 3-Phosphonooxypyruvate + NADH + H+ (R01513, EC 1.1.1.95). Catalysed by D-3-phosphoglycerate dehydrogenase / 2-oxoglutarate reductase: ADCFC_14070, thrH (ADCFC_18420), ADCFC_21250.
2. 3-Phosphonooxypyruvate <=> O-Phospho-L-serine. O-Phospho-L-serine + 2-Oxoglutarate <=> 3-Phosphonooxypyruvate + L-Glutamate (R04173, EC 2.6.1.52). Catalysed by phosphoserine aminotransferase: ADCFC_14080.
3. O-Phospho-L-serine => L-Serine. O-Phospho-L-serine + H2O <=> L-Serine + Orthophosphate (R00582, EC 3.1.3.3). Catalysed by phosphoserine / homoserine phosphotransferase: thrH.

[Citrate cycle, first carbon oxidation, oxaloacetate => 2-oxoglutarate (module M00010, complete in this genome)]
1. Oxaloacetate + Acetyl-CoA => Citrate. Citrate + CoA <=> Acetyl-CoA + H2O + Oxaloacetate (R00351, EC 2.3.3.5). Catalysed by 2-methylcitrate synthase: ADCFC_22940.
2. Citrate => Isocitrate. Citrate <=> cis-Aconitate + H2O (R01325, EC 4.2.1.3). Catalysed by aconitate hydratase A / 2-methylisocitrate dehydratase: ADCFC_04780. Then: Isocitrate <=> cis-Aconitate + H2O (R01900, EC 4.2.1.3). Catalysed by aconitate hydratase A / 2-methylisocitrate dehydratase: ADCFC_04780. Alternatively: Citrate <=> Isocitrate (R01324, EC 4.2.1.3). Catalysed by aconitate hydratase A / 2-methylisocitrate dehydratase: ADCFC_04780.
3. Isocitrate => 2-Oxoglutarate. Isocitrate + NADP+ <=> Oxalosuccinate + NADPH + H+ (R01899, EC 1.1.1.42). Catalysed by isocitrate dehydrogenase: ADCFC_18450. Then: Oxalosuccinate <=> 2-Oxoglutarate + CO2 (R00268, EC 1.1.1.42). Catalysed by isocitrate dehydrogenase: ADCFC_18450. Alternatively: Isocitrate + NADP+ <=> 2-Oxoglutarate + CO2 + NADPH + H+ (R00267, EC 1.1.1.42). Catalysed by isocitrate dehydrogenase: ADCFC_18450.

[Proline biosynthesis, glutamate => proline (module M00015, complete in this genome)]
1. L-Glutamate => L-Glutamyl 5-phosphate. ATP + L-Glutamate <=> ADP + L-Glutamyl 5-phosphate (R00239, EC 2.7.2.11). Catalysed by glutamate 5-kinase: ilvD (ADCFC_10790).
2. L-Glutamyl 5-phosphate => L-Glutamate 5-semialdehyde. L-Glutamate 5-semialdehyde + Orthophosphate + NADP+ <=> L-Glutamyl 5-phosphate + NADPH + H+ (R03313, EC 1.2.1.41). Catalysed by glutamate-5-semialdehyde dehydrogenase: ilvB (ADCFC_10800).
3. L-Glutamate 5-semialdehyde => (S)-1-Pyrroline-5-carboxylate. L-Glutamate 5-semialdehyde <=> (S)-1-Pyrroline-5-carboxylate + H2O (R03314). Non-enzymatic.
4. (S)-1-Pyrroline-5-carboxylate => L-Proline. L-Proline + NADP+ <=> (S)-1-Pyrroline-5-carboxylate + NADPH + H+ (R01251, EC 1.5.1.2). Catalysed by pyrroline-5-carboxylate reductase: proC (ADCFC_01570).

[Arginine biosynthesis, ornithine => arginine (module M00844, complete in this genome)]
1. Carbamoyl phosphate + L-Ornithine => L-Citrulline. Carbamoyl phosphate + L-Ornithine <=> Orthophosphate + L-Citrulline (R01398, EC 2.1.3.3). Catalysed by ornithine carbamoyltransferase: ADCFC_07770, ADCFC_15570, ADCFC_18920, ADCFC_20210.
2. L-Citrulline + L-Aspartate => N-(L-Arginino)succinate. ATP + L-Citrulline + L-Aspartate <=> AMP + Diphosphate + N-(L-Arginino)succinate (R01954, EC 6.3.4.5). Catalysed by argininosuccinate synthase: argG (ADCFC_04650).
3. N-(L-Arginino)succinate => L-Arginine + Fumarate. N-(L-Arginino)succinate <=> Fumarate + L-Arginine (R01086, EC 4.3.2.1). Catalysed by argininosuccinate lyase: ADCFC_04660.

[Cysteine biosynthesis, serine => cysteine (module M00021, complete in this genome)]
1. L-Serine => O-Acetyl-L-serine. L-Serine + Acetyl-CoA <=> O-Acetyl-L-serine + CoA (R00586, EC 2.3.1.30). Catalysed by serine O-acetyltransferase: ADCFC_00840.
2. O-Acetyl-L-serine + Hydrogen sulfide => L-Cysteine. O-Acetyl-L-serine + Hydrogen sulfide <=> L-Cysteine + Acetate (R00897, EC 2.5.1.47). Catalysed by cysteine synthase: ADCFC_02100, ADCFC_14380, ADCFC_19810.

[Lysine biosynthesis, succinyl-DAP pathway, aspartate => lysine (module M00016, partly present)]
1. L-Aspartate => 4-Phospho-L-aspartate. Reaction R00480 (murC), as in step 1 of module M00527.
2. 4-Phospho-L-aspartate => L-Aspartate 4-semialdehyde. Reaction R02291 (ADCFC_08280), as in step 2 of module M00527.
3. L-Aspartate 4-semialdehyde => (2S,4S)-4-Hydroxy-2,3,4,5-tetrahydrodipicolinate. Reaction R10147 (dapA), as in step 3 of module M00527.
4. (2S,4S)-4-Hydroxy-2,3,4,5-tetrahydrodipicolinate => 2,3,4,5-Tetrahydrodipicolinate. Reaction R04198 (dapB, ydiD_2), as in step 4 of module M00527. Alternatively: Reaction R04199 (dapB, ydiD_2), as in step 4 of module M00527.
5. 2,3,4,5-Tetrahydrodipicolinate => N-Succinyl-2-L-amino-6-oxoheptanedioate. Reaction R04365. No gene is listed for this step.
6. N-Succinyl-2-L-amino-6-oxoheptanedioate => N-Succinyl-LL-2,6-diaminoheptanedioate. N-Succinyl-LL-2,6-diaminoheptanedioate + 2-Oxoglutarate <=> N-Succinyl-2-L-amino-6-oxoheptanedioate + L-Glutamate (R04475, EC 2.6.1.17). Catalysed by acetylornithine/N-succinyldiaminopimelate aminotransferase: ADCFC_04640.
7. N-Succinyl-LL-2,6-diaminoheptanedioate => LL-2,6-Diaminoheptanedioate. N-Succinyl-LL-2,6-diaminoheptanedioate + H2O <=> Succinate + LL-2,6-Diaminoheptanedioate (R02734, EC 3.5.1.18). Catalysed by succinyl-diaminopimelate desuccinylase: ADCFC_02750.
8. LL-2,6-Diaminoheptanedioate => meso-2,6-Diaminoheptanedioate. Reaction R02735 (leuA), as in step 6 of module M00527.
9. meso-2,6-Diaminoheptanedioate => L-Lysine. Reaction R00451 (aroB, lysA), as in step 7 of module M00527.

[Methionine biosynthesis, aspartate => homoserine => methionine (module M00017, partly present)]
1. L-Aspartate => 4-Phospho-L-aspartate. Reaction R00480 (murC), as in step 1 of module M00527.
2. 4-Phospho-L-aspartate => L-Aspartate 4-semialdehyde. Reaction R02291 (ADCFC_08280), as in step 2 of module M00527.
3. L-Aspartate 4-semialdehyde => L-Homoserine. Reaction R01773 (ADCFC_22490), as in step 3 of module M00018. Alternatively: Reaction R01775 (ADCFC_22490), as in step 3 of module M00018.
4. L-Homoserine => O-Succinyl-L-homoserine. Succinyl-CoA + L-Homoserine <=> CoA + O-Succinyl-L-homoserine (R01777, EC 2.3.1.46). Catalysed by homoserine O-succinyltransferase/O-acetyltransferase: metA (ADCFC_22330).
5. O-Succinyl-L-homoserine => L-Cystathionine. Reaction R03260. No gene is listed for this step.
6. From the product of step 3: L-Homoserine => O-Phospho-L-homoserine. Reaction R01771 (thrH), as in step 4 of module M00018.
7. O-Phospho-L-homoserine => L-Cystathionine. Reaction R13363. No gene is listed for this step.
8. L-Cystathionine => L-Homocysteine. Reaction R01286. No gene is listed for this step.
9. L-Homocysteine => L-Methionine. 5-Methyltetrahydrofolate + L-Homocysteine <=> Tetrahydrofolate + L-Methionine (R00946, EC 2.1.1.13). Catalysed by 5-methyltetrahydrofolate--homocysteine methyltransferase: ADCFC_03920.

[Shikimate pathway, phosphoenolpyruvate + erythrose-4P => chorismate (module M00022, partly present)]
1. Phosphoenolpyruvate + D-Erythrose 4-phosphate => 2-Dehydro-3-deoxy-D-arabino-heptonate 7-phosphate. Phosphoenolpyruvate + D-Erythrose 4-phosphate + H2O <=> 2-Dehydro-3-deoxy-D-arabino-heptonate 7-phosphate + Orthophosphate (R01826, EC 2.5.1.54). Catalysed by 3-deoxy-7-phosphoheptulonate synthase: rplL (ADCFC_19280).
2. 2-Dehydro-3-deoxy-D-arabino-heptonate 7-phosphate => 3-Dehydroquinate. 2-Dehydro-3-deoxy-D-arabino-heptonate 7-phosphate <=> 3-Dehydroquinate + Orthophosphate (R03083, EC 4.2.3.4). Catalysed by 3-dehydroquinate synthase: ADCFC_17910.
3. 3-Dehydroquinate => 3-Dehydroshikimate. 3-Dehydroquinate <=> 3-Dehydroshikimate + H2O (R03084, EC 4.2.1.10). Catalysed by 3-dehydroquinate dehydratase II: ADCFC_17900.
4. 3-Dehydroshikimate => Shikimate. Reaction R02413. No gene is listed for this step.
5. Shikimate => Shikimate 3-phosphate. ATP + Shikimate <=> ADP + Shikimate 3-phosphate (R02412, EC 2.7.1.71). Catalysed by shikimate kinase: ADCFC_03100, pepD (ADCFC_17920).
6. Shikimate 3-phosphate => 5-O-(1-Carboxyvinyl)-3-phosphoshikimate. Phosphoenolpyruvate + Shikimate 3-phosphate <=> Orthophosphate + 5-O-(1-Carboxyvinyl)-3-phosphoshikimate (R03460, EC 2.5.1.19). Catalysed by 3-phosphoshikimate 1-carboxyvinyltransferase: aroA (ADCFC_15170).
7. 5-O-(1-Carboxyvinyl)-3-phosphoshikimate => Chorismate. 5-O-(1-Carboxyvinyl)-3-phosphoshikimate <=> Chorismate + Orthophosphate (R01714, EC 4.2.3.5). Catalysed by chorismate synthase: aroC (ADCFC_17930).

[Glycolysis, core module involving three-carbon compounds (module M00002, partly present)]
1. Glycerone phosphate <=> D-Glyceraldehyde 3-phosphate. D-Glyceraldehyde 3-phosphate <=> Glycerone phosphate (R01015, EC 5.3.1.1). Catalysed by triosephosphate isomerase (TIM): ADCFC_13670.
2. D-Glyceraldehyde 3-phosphate <=> 3-Phospho-D-glyceroyl phosphate. D-Glyceraldehyde 3-phosphate + Orthophosphate + NAD+ <=> 3-Phospho-D-glyceroyl phosphate + NADH + H+ (R01061, EC 1.2.1.12). Catalysed by glyceraldehyde 3-phosphate dehydrogenase (phosphorylating): hypB (ADCFC_05430), smc (ADCFC_13690).
3. 3-Phospho-D-glyceroyl phosphate <=> 3-Phospho-D-glycerate. ATP + 3-Phospho-D-glycerate <=> ADP + 3-Phospho-D-glyceroyl phosphate (R01512, EC 2.7.2.3). Catalysed by phosphoglycerate kinase: ADCFC_13680.
4. 3-Phospho-D-glycerate <=> 2-Phospho-D-glycerate. 2-Phospho-D-glycerate <=> 3-Phospho-D-glycerate (R01518, EC 5.4.2.12). Catalysed by 2,3-bisphosphoglycerate-independent phosphoglycerate mutase: gpmI (ADCFC_13660).
5. 2-Phospho-D-glycerate <=> Phosphoenolpyruvate. 2-Phospho-D-glycerate <=> Phosphoenolpyruvate + H2O (R00658, EC 4.2.1.11). Catalysed by enolase 1/2/3: asnB (ADCFC_07910).
6. Phosphoenolpyruvate => Pyruvate. Reaction R00200. No gene is listed for this step.

[Isoleucine biosynthesis, pyruvate => 2-oxobutanoate (module M00535, partly present)]
1. Pyruvate => (R)-2-Methylmalate. Reaction R07399. No gene is listed for this step.
2. (R)-2-Methylmalate => 2-Methylmaleate. (R)-2-Methylmalate <=> 2-Methylmaleate + H2O (R03896, EC 4.2.1.35). Catalysed by 3-isopropylmalate/(R)-2-methylmalate dehydratase large subunit: leuC (ADCFC_20600); 3-isopropylmalate/(R)-2-methylmalate dehydratase small subunit: ADCFC_20590.
3. 2-Methylmaleate => D-erythro-3-Methylmalate. 2-Methylmaleate + H2O <=> D-erythro-3-Methylmalate (R03898, EC 4.2.1.35). Catalysed by 3-isopropylmalate/(R)-2-methylmalate dehydratase large subunit: leuC; 3-isopropylmalate/(R)-2-methylmalate dehydratase small subunit: ADCFC_20590.
4. D-erythro-3-Methylmalate => 2-Oxobutanoate. 2-Oxobutanoate + CO2 + NADH + H+ <=> D-erythro-3-Methylmalate + NAD+ (R00994, EC 1.1.1.85). Catalysed by 3-isopropylmalate dehydrogenase: torD (ADCFC_20580).

[Further reactions]
  L-2-Amino-6-oxoheptanedioate => meso-2,6-Diaminoheptanedioate. meso-2,6-Diaminoheptanedioate + NADP+ + H2O <=> L-2-Amino-6-oxoheptanedioate + Ammonia + NADPH + H+ (R02755, EC 1.4.1.16). Catalysed by diaminopimelate dehydrogenase: ADCFC_19510.
  L-Methionine => S-Adenosyl-L-methionine. Orthophosphate + Diphosphate + S-Adenosyl-L-methionine <=> ATP + L-Methionine + H2O (R00177, EC 2.5.1.6). Catalysed by S-adenosylmethionine synthetase: ADCFC_02090, ADCFC_11530.
  D-Fructose 1,6-bisphosphate <=> D-Glyceraldehyde 3-phosphate. D-Fructose 1,6-bisphosphate <=> Glycerone phosphate + D-Glyceraldehyde 3-phosphate (R01068, EC 4.1.2.13). Catalysed by fructose-bisphosphate aldolase / 6-deoxy-5-ketofructose 1-phosphate synthase: ADCFC_22570.
  Prephenate => Phenylpyruvate. Prephenate <=> Phenylpyruvate + H2O + CO2 (R01373, EC 4.2.1.51). Catalysed by prephenate dehydratase: ADCFC_11340.
  Phenylpyruvate => L-Phenylalanine. L-Phenylalanine + 2-Oxoglutarate <=> Phenylpyruvate + L-Glutamate (R00694, EC 2.6.1.1, 2.6.1.9). Catalysed by histidinol-phosphate aminotransferase: ADCFC_10400, ADCFC_16830; aspartate aminotransferase: engB (ADCFC_20110).
  Prephenate => 3-(4-Hydroxyphenyl)pyruvate. Prephenate + NAD+ <=> 3-(4-Hydroxyphenyl)pyruvate + CO2 + NADH + H+ (R01728, EC 1.3.1.12). Catalysed by prephenate dehydrogenase: tyrA (ADCFC_15180).
  3-(4-Hydroxyphenyl)pyruvate => L-Tyrosine. L-Tyrosine + 2-Oxoglutarate <=> 3-(4-Hydroxyphenyl)pyruvate + L-Glutamate (R00734, EC 2.6.1.1, 2.6.1.9). Catalysed by histidinol-phosphate aminotransferase: ADCFC_10400, ADCFC_16830; aspartate aminotransferase: engB.
  L-Arogenate => L-Phenylalanine. L-Arogenate <=> L-Phenylalanine + H2O + CO2 (R00691, EC 4.2.1.51). Catalysed by prephenate dehydratase: ADCFC_11340.
  D-Ribose 5-phosphate => 5-Phospho-alpha-D-ribose 1-diphosphate. ATP + D-Ribose 5-phosphate <=> AMP + 5-Phospho-alpha-D-ribose 1-diphosphate (R01049, EC 2.7.6.1). Catalysed by ribose-phosphate pyrophosphokinase: ADCFC_08100.
  3-Methyl-2-oxobutanoic acid => alpha-Isopropylmalate. alpha-Isopropylmalate + CoA <=> Acetyl-CoA + 3-Methyl-2-oxobutanoic acid + H2O (R01213, EC 2.3.3.13). Catalysed by 2-isopropylmalate synthase: leuA (ADCFC_14060), cimA (ADCFC_15640).
  alpha-Isopropylmalate => (2R,3S)-3-Isopropylmalate. (2R,3S)-3-Isopropylmalate <=> alpha-Isopropylmalate (R10170, EC 4.2.1.33). Catalysed by 3-isopropylmalate/(R)-2-methylmalate dehydratase large subunit: leuC; 3-isopropylmalate/(R)-2-methylmalate dehydratase small subunit: ADCFC_20590.
  (2R,3S)-3-Isopropylmalate => 4-Methyl-2-oxopentanoate. (2R,3S)-3-Isopropylmalate + NAD+ <=> 4-Methyl-2-oxopentanoate + CO2 + NADH + H+ (R10052, EC 1.1.1.85). Catalysed by 3-isopropylmalate dehydrogenase: torD.
  L-Aspartate <=> Oxaloacetate. L-Aspartate + 2-Oxoglutarate <=> Oxaloacetate + L-Glutamate (R00355, EC 2.6.1.1). Catalysed by aspartate aminotransferase: engB.
  L-Aspartate => L-Alanine. L-Aspartate <=> L-Alanine + CO2 (R00397, EC 4.1.1.12). Catalysed by aspartate 4-decarboxylase: ubiE (ADCFC_06340).
  L-Aspartate => L-Asparagine. ATP + L-Aspartate + L-Glutamine + H2O <=> AMP + Diphosphate + L-Asparagine + L-Glutamate (R00578, EC 6.3.5.4). Catalysed by asparagine synthase (glutamine-hydrolysing): murI (ADCFC_09120).
  L-Glutamate => L-Glutamine. ATP + L-Glutamate + Ammonia <=> ADP + Orthophosphate + L-Glutamine (R00253, EC 6.3.1.2). Catalysed by glutamine synthetase: glnA (ADCFC_10660), ADCFC_22110.
  L-Threonine <=> Glycine. L-Threonine <=> Glycine + Acetaldehyde (R00751, EC 4.1.2.48). Catalysed by threonine aldolase: ADCFC_23930.
  Glycine <=> L-Serine. 5,10-Methylenetetrahydrofolate + Glycine + H2O <=> Tetrahydrofolate + L-Serine (R00945, EC 2.1.2.1). Catalysed by glycine hydroxymethyltransferase: glyA (ADCFC_16090).
  L-Serine => Pyruvate. L-Serine <=> Pyruvate + Ammonia (R00220, EC 4.3.1.17). Catalysed by L-serine dehydratase: ADCFC_08390.
  (S)-1-Pyrroline-5-carboxylate => L-Proline. L-Proline + NAD+ <=> (S)-1-Pyrroline-5-carboxylate + NADH + H+ (R01248, EC 1.5.1.2). Catalysed by pyrroline-5-carboxylate reductase: proC.
  O-Phospho-L-serine => L-Cysteine. O-Phospho-L-serine + Hydrogen sulfide <=> L-Cysteine + Orthophosphate (R07274, EC 2.5.1.47). Catalysed by cysteine synthase: ADCFC_02100, ADCFC_14380, ADCFC_19810.
  L-Histidinol => L-Histidine. L-Histidinol + 2 NAD+ + H2O <=> L-Histidine + 2 NADH + 2 H+ (R01158, EC 1.1.1.23). Catalysed by histidinol dehydrogenase: ADCFC_10390.
  L-Leucine <=> 4-Methyl-2-oxopentanoate. L-Leucine + 2-Oxoglutarate <=> 4-Methyl-2-oxopentanoate + L-Glutamate (R01090, EC 2.6.1.42). Catalysed by branched-chain amino acid aminotransferase: ADCFC_21570.

[Modules complete in this genome]
  Lysine biosynthesis, DAP dehydrogenase pathway, aspartate => lysine (M00526)
  Lysine biosynthesis, DAP aminotransferase pathway, aspartate => lysine (M00527)
  Valine/isoleucine biosynthesis, pyruvate => valine / 2-oxobutanoate => isoleucine (M00019)
  Serine biosynthesis, glycerate-3P => serine (M00020)
  Cysteine biosynthesis, serine => cysteine (M00021)
  Histidine biosynthesis, PRPP => histidine (M00026)
  Ornithine biosynthesis, glutamate => ornithine (M00028)
  Citrate cycle, first carbon oxidation, oxaloacetate => 2-oxoglutarate (M00010)
  PRPP biosynthesis, ribose-5P => PRPP (M00005)
  Pentose phosphate pathway, non-oxidative phase, fructose-6P => ribose-5P (M00007)
  Proline biosynthesis, glutamate => proline (M00015)
  Threonine biosynthesis, aspartate => homoserine => threonine (M00018)
  Leucine biosynthesis, 2-oxoisovalerate => 2-oxoisocaproate (M00432)
  Arginine biosynthesis, ornithine => arginine (M00844)
